Oxidative Phosphorylation in Akkermansia muciniphila
Subsystem of Akkermansia muciniphila ATCC BAA 835 (maitevs/proyecto_redes), a genome-scale metabolic model of Akkermansia muciniphila. It holds 10 reactions and 7 genes.
The model file names no subsystems; reactions are grouped by the subsystem or pathway that their identifiers have in BiGG, VMH, KEGG or MetaCyc, so a group may be only a fragment of its pathway.

1. D-lactate dehydrogenase
   D-lactate + Ubiquinone-8 → Pyruvate + Ubiquinol-8  (cytosol)
   Genes: 349741_23_peg_909

2. Pyruvate oxidase
   Water + Pyruvate + Ubiquinone-8 → Acetate + Carbon dioxide + Ubiquinol-8  (cytosol)
   Genes: 349741_23_peg_256

3. Succinate dehyrdogenase
   Flavin adenine dinucleotide reduced + Ubiquinone-8 ⇌ Flavin adenine dinucleotide oxidized + Ubiquinol-8 + Proton  (cytosol)
   Genes: 349741_23_peg_1159 and 349741_23_peg_1160

4. Hydrogenase (Demethylmenaquinone-8: 2 protons), EC 1.18.99.1
   2-Demethylmenaquinone 8 + Hydrogen → 2-Demethylmenaquinol 8  (cytosol)
   Genes: 349741_23_peg_2534 and 349741_23_peg_2533

5. Cytochrome oxidase bd (ubiquinol-8: 2 protons), periplasmatic
   2 Proton [cytosol] + 0.5 O2 [cytosol] + Ubiquinol-8 [cytosol] → Water [cytosol] + 2 Proton [periplasm] + Ubiquinone-8 [cytosol]

6. Hydrogenase (ubiquinone-8: 2 protons), periplasmatic
   Hydrogen [cytosol] + 2 Proton [cytosol] + Ubiquinone-8 [cytosol] → 2 Proton [periplasm] + Ubiquinol-8 [cytosol]

7. Succinate dehydrogenase (irreversible)
   Ubiquinone-8 + Succinate → Fumarate + Ubiquinol-8  (cytosol)
   Genes: 349741_6_1115_25_32_peg

8. Fumarate reductase
   Fumarate + Ubiquinol-8 → Ubiquinone-8 + Succinate  (cytosol)

9. Cytochrome oxidase bd (menaquinol-8: 2 protons), periplasmatic
   2 Proton [cytosol] + Menaquinol 8 [cytosol] + 0.5 O2 [cytosol] → Water [cytosol] + 2 Proton [periplasm] + Menaquinone 8 [cytosol]

10. Hydrogenase (menaquinone8: 2 protons), periplasmatic
   Hydrogen [cytosol] + 2 Proton [cytosol] + Menaquinone 8 [cytosol] → 2 Proton [periplasm] + Menaquinol 8 [cytosol]

Genes: 349741_23_peg_909, 349741_23_peg_1159, 349741_23_peg_1160, 349741_6_1115_25_32_peg, 349741_23_peg_2534, 349741_23_peg_2533, 349741_23_peg_256